Pathway: Amino sugar and nucleotide sugar metabolism - Bordetella holmesii 44057
KEGG pathway bhm00520
Organism: Bordetella holmesii 44057 (Prokaryotes > Bacteria > Betaproteobacteria > Bordetella)
The steps and any description are KEGG's general ones. This genome's genes are matched to them by orthology.
Only part of this genome's gene assignments is listed here.
Class: Metabolism > Glycan biosynthesis and metabolism

UDP-MurNAc biosynthesis, Fru-6P => UDP-MurNAc (module M00995, complete in this genome):
1) D-Fructose 6-phosphate => D-Glucosamine 6-phosphate. L-Glutamine + D-Fructose 6-phosphate <=> L-Glutamate + D-Glucosamine 6-phosphate (R00768, EC 2.6.1.16). Catalysed by glutamine---fructose-6-phosphate transaminase (isomerizing): glmS (D558_1615).
2) D-Glucosamine 6-phosphate <=> alpha-D-Glucosamine 1-phosphate. alpha-D-Glucosamine 1-phosphate <=> D-Glucosamine 6-phosphate (R02060, EC 5.4.2.10). Catalysed by phosphoglucosamine mutase: glmM (D558_3111).
3) alpha-D-Glucosamine 1-phosphate => N-Acetyl-alpha-D-glucosamine 1-phosphate. Acetyl-CoA + alpha-D-Glucosamine 1-phosphate <=> CoA + N-Acetyl-alpha-D-glucosamine 1-phosphate (R05332, EC 2.3.1.157). Catalysed by bifunctional UDP-N-acetylglucosamine pyrophosphorylase / glucosamine-1-phosphate N-acetyltransferase: glmU (D558_1610).
4) N-Acetyl-alpha-D-glucosamine 1-phosphate => UDP-N-acetyl-alpha-D-glucosamine. UTP + N-Acetyl-alpha-D-glucosamine 1-phosphate <=> Diphosphate + UDP-N-acetyl-alpha-D-glucosamine (R00416, EC 2.7.7.23). Catalysed by bifunctional UDP-N-acetylglucosamine pyrophosphorylase / glucosamine-1-phosphate N-acetyltransferase: glmU.
5) UDP-N-acetyl-alpha-D-glucosamine => UDP-N-acetyl-3-(1-carboxyvinyl)-D-glucosamine. Phosphoenolpyruvate + UDP-N-acetyl-alpha-D-glucosamine <=> UDP-N-acetyl-3-(1-carboxyvinyl)-D-glucosamine + Orthophosphate (R00660, EC 2.5.1.7). Catalysed by UDP-N-acetylglucosamine 1-carboxyvinyltransferase: murA (D558_1568), D558_3721.
6) UDP-N-acetyl-3-(1-carboxyvinyl)-D-glucosamine => UDP-N-acetylmuramate. UDP-N-acetylmuramate + NAD+ <=> UDP-N-acetyl-3-(1-carboxyvinyl)-D-glucosamine + NADH + H+ (R03191, EC 1.3.1.98). Catalysed by UDP-N-acetylmuramate dehydrogenase: D558_0241. Alternatively: UDP-N-acetylmuramate + NADP+ <=> UDP-N-acetyl-3-(1-carboxyvinyl)-D-glucosamine + NADPH + H+ (R03192, EC 1.3.1.98). Catalysed by UDP-N-acetylmuramate dehydrogenase: D558_0241.

UDP-MurNAc biosynthesis, anhMurNAc => UDP-MurNAc (module M00996, complete in this genome):
1) 1,6-Anhydro-N-acetyl-beta-muramate => N-Acetylmuramic acid 6-phosphate. ATP + 1,6-Anhydro-N-acetyl-beta-muramate + H2O <=> ADP + N-Acetylmuramic acid 6-phosphate (R12755, EC 2.7.1.170). Catalysed by anhydro-N-acetylmuramic acid kinase: anmK (D558_2019).
2) N-Acetylmuramic acid 6-phosphate => N-Acetylmuramate. N-Acetylmuramic acid 6-phosphate + H2O <=> N-Acetylmuramate + Orthophosphate (R11785, EC 3.1.3.105). Catalysed by N-acetyl-D-muramate 6-phosphate phosphatase: D558_2455.
3) N-Acetylmuramate => N-Acetylmuramic acid alpha-1-phosphate. N-Acetylmuramate + ATP <=> N-Acetylmuramic acid alpha-1-phosphate + ADP (R11024, EC 2.7.1.221). Catalysed by N-acetylmuramate 1-kinase: D558_1039.
4) N-Acetylmuramic acid alpha-1-phosphate => UDP-N-acetylmuramate. N-Acetylmuramic acid alpha-1-phosphate + UTP <=> UDP-N-acetylmuramate + Diphosphate (R11025, EC 2.7.7.99). Catalysed by N-acetyl-alpha-D-muramate 1-phosphate uridylyltransferase: D558_1040.

UDP-Glc biosynthesis, Glc => UDP-Glc (module M00549, partly present):
1) alpha-D-Glucose => alpha-D-Glucose 6-phosphate. Reaction R01786 or R02189.
2) alpha-D-Glucose 6-phosphate <=> D-Glucose 1-phosphate. D-Glucose 1-phosphate <=> alpha-D-Glucose 6-phosphate (R00959, EC 5.4.2.2). Catalysed by phosphomannomutase / phosphoglucomutase: D558_0466.
3) D-Glucose 1-phosphate <=> UDP-glucose. UTP + D-Glucose 1-phosphate <=> Diphosphate + UDP-glucose (R00289, EC 2.7.7.9). Catalysed by UTP--glucose-1-phosphate uridylyltransferase: galU (D558_0290).

Further reactions:
- UDP-glucose => UDP-glucuronate. UDP-glucose + H2O + 2 NAD+ <=> UDP-glucuronate + 2 NADH + 2 H+ (R00286, EC 1.1.1.22). Catalysed by UDPglucose 6-dehydrogenase: D558_1612.
- D-Mannose 6-phosphate <=> D-Mannose 1-phosphate (R01818, EC 5.4.2.8). Catalysed by phosphomannomutase / phosphoglucomutase: D558_0466.
- UDP-N-acetyl-alpha-D-glucosamine <=> UDP-N-acetyl-D-galactosamine (R00418, EC 5.1.3.7). Catalysed by UDP-N-acetylglucosamine/UDP-N-acetyl-alpha-D-glucosaminouronate 4-epimerase: wbgU (D558_0475).
- N-Acetyl-D-glucosamine => N-Acetyl-alpha-D-glucosamine 1-phosphate. N-Acetyl-D-glucosamine + ATP <=> N-Acetyl-alpha-D-glucosamine 1-phosphate + ADP (R08968, EC 2.7.1.162, 2.7.1.-). Catalysed by N-acetylmuramate 1-kinase: D558_1039.
- Chitobiose => N-Acetyl-D-glucosamine. Chitobiose + H2O <=> 2 N-Acetyl-D-glucosamine (R00022, EC 3.2.1.52). Catalysed by beta-N-acetylhexosaminidase: D558_2945.
- alpha-D-Glucose 6-phosphate <=> beta-D-Fructose 6-phosphate (R02740, EC 5.3.1.9). Catalysed by glucose-6-phosphate isomerase: D558_0467.
- alpha-D-Glucose 6-phosphate <=> D-Fructose 6-phosphate (R13199, EC 5.3.1.9). Catalysed by glucose-6-phosphate isomerase: D558_0467.
- D-Glucose 1-phosphate => dTDP-glucose. dTTP + D-Glucose 1-phosphate <=> Diphosphate + dTDP-glucose (R02328, EC 2.7.7.24). Catalysed by glucose-1-phosphate thymidylyltransferase: rfbA (D558_1288).
- D-Mannose => D-Mannose 6-phosphate. Protein N(pi)-phospho-L-histidine + D-Mannose <=> Protein histidine + D-Mannose 6-phosphate (R02630, EC 2.7.1.191). Catalysed by mannose PTS system EIIA component: D558_3217.

Modules complete in this genome:
- UDP-GlcNAc biosynthesis, prokaryotes, Fru-6P => UDP-GlcNAc (M00909)
- UDP-MurNAc biosynthesis, Fru-6P => UDP-MurNAc (M00995)
- UDP-MurNAc biosynthesis, anhMurNAc => UDP-MurNAc (M00996)
